Path2Models BMID000000141565: Selenocompound metabolism
Organism: Treponema succinifaciens (strain ATCC 33096 / DSM 2489 / 6091)
4 reactions and 5 genes.
The model assigns no subsystems; reactions are grouped by the KEGG pathway of their KEGG reaction, so a group may be only a fragment of its pathway. Arrows are two-way because the pipeline did not curate directions.

1. Selenomethionine:tRNAMet ligase (AMP-forming), EC 6.1.1.10
   diphosphate(3-) + AMP + Sem-tRNA(Met) ⇌ L-selenomethionine + ATP + tRNA(Met)  (intracellular)
   Genes: metG [Tresu_1337]

2. 5-methyltetrahydropteroyltri-L-glutamate:L-selenohomocysteine Se-methyltransferase, EC 2.1.1.13, 2.1.1.14
   5 H(+) + L-selenomethionine + tetrahydropteroyltri-L-glutamate(4-) ⇌ 5 H(+) + selenohomocysteine + 5-methyltetrahydropteroyltri-L-glutamate(4-)  (intracellular)
   Genes: metE [Tresu_0256] or TRESU_RS09390 [Tresu_1844] or MetaCyc_GHSS_260_MONOMER

3. L-selenocysteine selenide-lyase (L-alanine-forming), EC 4.4.1.16
   H(+) + L-alanine zwitterion + an oxidized electron acceptor + hydrogen selenide ⇌ AH2 + L-selenocysteine zwitterion  (intracellular)
   Genes: TRESU_RS07715 [Tresu_1507]

4. Se-methyl-L-selenocysteine methaneselenol-lyase (deaminating; pyruvate-forming), EC 4.4.1.16
   H2O + Se-methyl-L-selenocysteine zwitterion ⇌ NH4(+) + pyruvate + methylselenol  (intracellular)
   Genes: TRESU_RS07715 [Tresu_1507]